MUC-GLYCAN DEG in Treponema bryantii NK4A124
Subsystem of Treponema_bryantii_NK4A124_[TrebryNK4A124_FD]-draft (thh32/MiMiC2), a genome-scale metabolic model of Treponema bryantii NK4A124. It holds 8 reactions and 1 gene.

1. chitobiose N-acetylglucosaminohydrolase (rxn00016_c0), EC 3.2.1.52, 3.2.1.29, 3.2.1.30
   H2O + Chitobiose → 2 N-Acetyl-D-glucosamine  (cytosol)
   Genes: scaffold00002_322345_321059

2. beta-D-Galactosyl-1,4-beta-D-glucosylceramide N-acetylhexosaminohydrolase (rxn02495_c0), EC 3.2.1.52, 3.2.1.29, 3.2.1.30
   H2O + GA2 → N-Acetyl-D-chondrosamine + LacCer  (cytosol)
   Genes: scaffold00002_322345_321059

3. Trihexosylceramide N-acetylhexosaminohydrolase (rxn02922_c0), EC 3.2.1.52, 3.2.1.29, 3.2.1.30
   H2O + Globoside → N-Acetyl-D-chondrosamine + Trihexosylceramide  (cytosol)
   Genes: scaffold00002_322345_321059

4. N-Acetyl-D-galactosaminyl-(N-acetylneuraminyl)-D-galactosyl-D- glucosylceramide N-acetylhexosaminohydrolase (rxn06737_c0), EC 3.2.1.52, 3.2.1.29, 3.2.1.30
   H2O + GM2 → N-Acetyl-D-chondrosamine + GM3  (cytosol)
   Genes: scaffold00002_322345_321059

5. chitobiose N-acetylglucosaminohydrolase (rxn15005_c0), EC 3.2.1.52, 3.2.1.29, 3.2.1.30
   H2O + Chitobiose → 2 N-Acetyl-beta-D-glucosamine  (cytosol)
   Genes: scaffold00002_322345_321059

6. beta-D-Galactosyl-1,4-beta-D-glucosylceramide N-acetylhexosaminohydrolase (rxn15406_c0), EC 3.2.1.52, 3.2.1.29, 3.2.1.30
   H2O + GA2 → LacCer + N-Acetyl-beta-D-galactosamine  (cytosol)
   Genes: scaffold00002_322345_321059

7. Trihexosylceramide N-acetylhexosaminohydrolase (rxn15451_c0), EC 3.2.1.52, 3.2.1.29, 3.2.1.30
   H2O + Globoside → Trihexosylceramide + N-Acetyl-beta-D-galactosamine  (cytosol)
   Genes: scaffold00002_322345_321059

8. N-Acetyl-D-galactosaminyl-(N-acetylneuraminyl)-D-galactosyl-D- glucosylceramide N-acetylhexosaminohydrolase (rxn15478_c0), EC 3.2.1.52, 3.2.1.29, 3.2.1.30
   H2O + GM2 → GM3 + N-Acetyl-beta-D-galactosamine  (cytosol)
   Genes: scaffold00002_322345_321059